Lipopolysaccharide biosynthesis in Thalassolituus oleivorans MIL-1
Subsystem of Path2Models BMID000000142820, a genome-scale metabolic model of Thalassolituus oleivorans MIL-1. It holds 20 reactions and 18 genes.
The model assigns no subsystems; reactions are grouped by the KEGG pathway of their KEGG reaction, so a group may be only a fragment of its pathway. Arrows are two-way because the pipeline did not curate directions.

reaction | equation | compartment | EC | gene rule | PMID
D-glycero-beta-D-manno-heptose-7-phosphate aldose-ketose-isomerase | sedoheptulose 7-phosphate(2-) <-> D-glycero-beta-D-manno-heptose 7-phosphate | intracellular | 5.3.1.28 | TOL_RS04075 or TOL_RS10580 | -
ATP:D-glycero-beta-D-manno-heptose 7-phosphate 1-phosphotransferase | H(+) + D-glycero-beta-D-manno-heptose 1,7-bisphosphate + ADP <-> D-glycero-beta-D-manno-heptose 7-phosphate + ATP | intracellular | 2.7.1.167 | hldE | -
D-glycero-beta-D-manno-heptose 1,7-bisphosphate 7-phosphohydrolase | D-glycero-beta-D-manno-heptose 1,7-bisphosphate + H2O <-> D-glycero-beta-D-manno-heptose 1-phosphate + phosphate | intracellular | 3.1.3.82 | gmhB | -
ATP:D-glycero-beta-D-manno-heptose 1-phosphate adenylyltransferase | H(+) + D-glycero-beta-D-manno-heptose 1-phosphate + ATP <-> diphosphate(3-) + ADP-D-glycero-D-manno-heptose(2-) | intracellular | 2.7.7.70 | hldE | -
ADP-D-glycero-D-manno-heptose 6-epimerase | ADP-D-glycero-D-manno-heptose(2-) <-> ADP-L-glycero-beta-D-manno-heptose | intracellular | 5.1.3.20 | rfaD | -
CTP:3-deoxy-D-manno-octulosonate cytidylyltransferase | H(+) + diphosphate(3-) + CMP-3-deoxy-D-manno-octulosonate <-> CTP(3-) + 3-deoxy-D-manno-octulosonate | intracellular | 2.7.7.38 | kdsB | -
3-Deoxy-D-manno-octulosonate-8-phosphate 8-phosphohydrolase | phosphate + 3-deoxy-D-manno-octulosonate <-> 8-phosphonato-3-deoxy-D-manno-oct-2-ulosonate(3-) + H2O | intracellular | 3.1.3.45 | TOL_RS09185 | -
phosphoenolpyruvate:D-arabinose-5-phosphate C-(1-carboxyvinyl)transferase (phosphate-hydrolysing, 2-carboxy-2-oxoethyl-forming) | D-arabinose 5-phosphate + H2O + phosphoenolpyruvate <-> 8-phosphonato-3-deoxy-D-manno-oct-2-ulosonate(3-) + phosphate | intracellular | 2.5.1.55, 4.1.2.16 | kdsA | -
R05146 | (KDO)2-(lauroyl)-lipid IVA + holo-[acyl-carrier protein] <-> a dodecanoyl-[acp] + (KDO)2-lipid IVA | intracellular | 2.3.1.- | lpxL or TOL_RS00635 | -
CMP-3-deoxy-D-manno-oct-2-ulosonate:(KDO)-lipid IVA 3-deoxy-D-manno-oct-2-ulosonate transferase | H(+) + CMP + (KDO)2-lipid IVA <-> (KDO)-lipid IVA + CMP-3-deoxy-D-manno-octulosonate | intracellular | 2.4.99.13 | waaA | -
CMP-3-deoxy-D-manno-oct-2-ulosonate:lipid IVA 3-deoxy-D-manno-oct-2-ulosonate transferase | H(+) + (KDO)-lipid IVA + CMP <-> lipid IVA(4-) + CMP-3-deoxy-D-manno-octulosonate | intracellular | 2.4.99.12 | waaA | -
ATP:2,3,2',3'-tetrakis(3-hydroxytetradecanoyl)-D-glucosaminyl-beta-D-1,6-glucosaminyl-alpha-phosphate 4-O'-phosphotransferase | H(+) + lipid IVA(4-) + ADP <-> lipid A disaccharide + ATP | intracellular | 2.7.1.130 | lpxK | -
UDP-2,3-bis(3-hydroxytetradecanoyl)glucosamine:2,3-bis-(3-hydroxytetradecanoyl)-alpha-D-glucosaminyl-1-phosphate 2,3-bis(3-hydroxytetradecanoyl)-glucosaminyltransferase | H(+) + lipid A disaccharide + UDP <-> UDP-2,3-bis(3-hydroxytetradecanoyl)-D-glucosamine(2-) + lipid X(2-) | intracellular | 2.4.1.182 | lpxB | -
UDP-2,3-bis[(3R)-3-hydroxymyristoyl]-alpha-D-glucosamine 2,3-bis[(3R)-3-hydroxymyristoyl]-beta-D-glucosaminyl 1-phosphate phosphohydrolase | 2 H(+) + lipid X(2-) + UMP(2-) <-> UDP-2,3-bis(3-hydroxytetradecanoyl)-D-glucosamine(2-) + H2O | intracellular | 3.6.1.54 | TOL_RS09035 | -
(3R)-3-hydroxymyristoyl-[acyl-carrier protein]:UDP-3-O-[(3R)-3-hydroxymyristoyl]-alpha-D-glucosamine N-acetyltransferase | UDP-2,3-bis(3-hydroxytetradecanoyl)-D-glucosamine(2-) + holo-[acyl-carrier protein] <-> (3R)-3-Hydroxytetradecanoyl-[acyl-carrier protein] + UDP-3-O-[(3R)-3-hydroxytetradecanoyl]-D-glucosamine(1-) | intracellular | 2.3.1.191 | lpxD | -
(R)-3-Hydroxytetradecanoly-[acyl-carrier-protein]:UDP-N-acetyl-glucosamine 3-O-(3-hydroxytetradecanoyl)transferase | UDP-3-O-[(3R)-3-hydroxytetradecanoyl]-N-acetyl-alpha-D-glucosamine + holo-[acyl-carrier protein] <-> (3R)-3-Hydroxytetradecanoyl-[acyl-carrier protein] + UDP-N-acetyl-alpha-D-glucosamine(2-) | intracellular | 2.3.1.129 | lpxA | -
UDP-3-O-[(3R)-3-hydroxymyristoyl]-N-acetylglucosamine amidohydrolase | H2O + UDP-3-O-[(3R)-3-hydroxytetradecanoyl]-N-acetyl-alpha-D-glucosamine <-> UDP-3-O-[(3R)-3-hydroxytetradecanoyl]-D-glucosamine(1-) + acetate | intracellular | 3.5.1.108 | lpxC | -
ATP:D-glycero-alpha-D-manno-heptose 7-phosphate 1-phosphotransferase | H(+) + D-glycero-alpha-D-manno-heptose 1,7-bisphosphate + ADP <-> ATP + D-glycero-alpha-D-manno-heptose 7-phosphate | intracellular | 2.7.1.168 | TOL_RS10645 | -
D-glycero-alpha-D-manno-heptose 7-phosphate aldose-ketose-isomerase | sedoheptulose 7-phosphate(2-) <-> D-glycero-alpha-D-manno-heptose 7-phosphate | intracellular | 5.3.1.28 | TOL_RS04075 or TOL_RS10580 | -
D-glycero-alpha-D-manno-heptose 1,7-bisphosphate 7-phosphohydrolase | H2O + D-glycero-alpha-D-manno-heptose 1,7-bisphosphate <-> D-glycero-alpha-D-manno-heptose 1-phosphate + phosphate | intracellular | 3.1.3.83 | gmhB | -

Genes: kdsB, TOL_RS09185, lpxK, lpxB, TOL_RS04075, TOL_RS10580, gmhB, hldE, lpxL, TOL_RS00635, waaA, rfaD, TOL_RS09035, kdsA, lpxD, lpxC, lpxA, TOL_RS10645